Cardiolipin Biosynthesis CL(20:4(5Z,8Z,11Z,14Z)/22:5(7Z,10Z,13Z,16Z,19Z)/22:5(4Z,7Z,10Z,13Z,16Z)/18:0) (SMP0029770, PW030647)

Organism: Homo sapiens
Category: Metabolic

Summary
Cardiolipin (CL) is an important component of the inner mitochondrial membrane where it constitutes about 20% of the total lipid composition. It is essential for the optimal function of numerous enzymes that are involved in mitochondrial energy metabolism. (Wikipedia) Cardiolipin biosynthesis occurs mainly in the mitochondria, but there also exists an alternative synthesis route for CDP-diacylglycerol that takes place in the endoplasmic reticulum. This second route may supplement this pathway. All membrane-localized enzymes are coloured dark green in the image. First, dihydroxyacetone phosphate (or glycerone phosphate) from glycolysis is used by the cytosolic enzyme glycerol-3-phosphate dehydrogenase [NAD(+)] to synthesize sn-glycerol 3-phosphate. Second, the mitochondrial outer membrane enzyme glycerol-3-phosphate acyltransferase esterifies an acyl-group to the sn-1 position of sn-glycerol 3-phosphate to form 1-acyl-sn-glycerol 3-phosphate (lysophosphatidic acid or LPA). Third, the enzyme 1-acyl-sn-glycerol-3-phosphate acyltransferase converts LPA into phosphatidic acid (PA or 1,2-diacyl-sn-glycerol 3-phosphate) by esterifying an acyl-group to the sn-2 position of the glycerol backbone. PA is then transferred to the inner mitochondrial membrane to continue cardiolipin synthesis. Fourth, magnesium-dependent phosphatidate cytidylyltransferase catalyzes the conversion of PA into CDP-diacylglycerol. Fifth, CDP-diacylglycerol--glycerol-3-phosphate 3-phosphatidyltransferase synthesizes phosphatidylglycerophosphate (PGP). Sixth, phosphatidylglycerophosphatase and protein-tyrosine phosphatase dephosphorylates PGP to form phosphatidylglycerol (PG). Last, cardiolipin synthase catalyzes the synthesis of cardiolipin by transferring a phosphatidyl group from a second CDP-diacylglycerol to PG. It requires a divalent metal cation cofactor.

Proteins
Phosphatidate cytidylyltransferase 2 (CDS2, O95674); Cardiolipin synthase (CRLS1, Q9UJA2); CDP-diacylglycerol--glycerol-3-phosphate 3-phosphatidyltransferase, mitochondrial (PGS1, Q32NB8); Glycerol-3-phosphate acyltransferase 1, mitochondrial (GPAM, Q9HCL2); Glycerol-3-phosphate dehydrogenase [NAD(+)], cytoplasmic (GPD1, P21695); Phosphatidylglycerophosphatase and protein-tyrosine phosphatase 1 (PTPMT1, Q8WUK0); 1-acyl-sn-glycerol-3-phosphate acyltransferase epsilon (AGPAT5, Q9NUQ2)

Metabolites
Arachidonyl-CoA; CDP-DG(20:4(5Z,8Z,11Z,14Z)/22:5(7Z,10Z,13Z,16Z,19Z)); CDP-DG(22:5(4Z,7Z,10Z,13Z,16Z)/18:0); CL(20:4(5Z,8Z,11Z,14Z)/22:5(7Z,10Z,13Z,16Z,19Z)/22:5(4Z,7Z,10Z,13Z,16Z)/18:0); Clupanodonoyl-CoA; Coenzyme A; Cytidine monophosphate; Cytidine triphosphate; Dihydroxyacetone phosphate; Glycerol 3-phosphate; Hydrogen Ion; LPA(20:4(5Z,8Z,11Z,14Z)/0:0); NAD; NADH; PA(20:4(5Z,8Z,11Z,14Z)/22:5(7Z,10Z,13Z,16Z,19Z)); PG(20:4(5Z,8Z,11Z,14Z)/22:5(7Z,10Z,13Z,16Z,19Z)); PGP(20:4(5Z,8Z,11Z,14Z)/22:5(7Z,10Z,13Z,16Z,19Z)); Phosphate; Pyrophosphate; Water

Reactions and transport
1. NADH + Dihydroxyacetone phosphate + Hydrogen Ion => NAD + Glycerol 3-phosphate; enzyme: Glycerol-3-phosphate dehydrogenase [NAD(+)], cytoplasmic (GPD1)
2. Arachidonyl-CoA + Glycerol 3-phosphate => Coenzyme A + LPA(20:4(5Z,8Z,11Z,14Z)/0:0); enzyme: Glycerol-3-phosphate acyltransferase 1, mitochondrial (GPAM)
3. Clupanodonoyl-CoA + LPA(20:4(5Z,8Z,11Z,14Z)/0:0) => Coenzyme A + PA(20:4(5Z,8Z,11Z,14Z)/22:5(7Z,10Z,13Z,16Z,19Z)); enzyme: 1-acyl-sn-glycerol-3-phosphate acyltransferase epsilon (AGPAT5)
4. Cytidine triphosphate + PA(20:4(5Z,8Z,11Z,14Z)/22:5(7Z,10Z,13Z,16Z,19Z)) => CDP-DG(20:4(5Z,8Z,11Z,14Z)/22:5(7Z,10Z,13Z,16Z,19Z)) + Pyrophosphate; enzyme: Phosphatidate cytidylyltransferase 2 (CDS2); EC 2.7.7.41
5. CDP-DG(20:4(5Z,8Z,11Z,14Z)/22:5(7Z,10Z,13Z,16Z,19Z)) + Glycerol 3-phosphate => Cytidine monophosphate + PGP(20:4(5Z,8Z,11Z,14Z)/22:5(7Z,10Z,13Z,16Z,19Z)); enzyme: CDP-diacylglycerol--glycerol-3-phosphate 3-phosphatidyltransferase, mitochondrial (PGS1); EC 2.7.8.5
6. PGP(20:4(5Z,8Z,11Z,14Z)/22:5(7Z,10Z,13Z,16Z,19Z)) + Water => PG(20:4(5Z,8Z,11Z,14Z)/22:5(7Z,10Z,13Z,16Z,19Z)) + Phosphate; enzyme: Phosphatidylglycerophosphatase and protein-tyrosine phosphatase 1 (PTPMT1)
7. PG(20:4(5Z,8Z,11Z,14Z)/22:5(7Z,10Z,13Z,16Z,19Z)) + CDP-DG(22:5(4Z,7Z,10Z,13Z,16Z)/18:0) => CL(20:4(5Z,8Z,11Z,14Z)/22:5(7Z,10Z,13Z,16Z,19Z)/22:5(4Z,7Z,10Z,13Z,16Z)/18:0) + Cytidine monophosphate; enzyme: Cardiolipin synthase (CRLS1)

Linked pathways
Glycolysis via Dihydroxyacetone phosphate

References
PMID 16678169, PMID 21173190, PMID 22409430, PMID 18238778, PMID 16460752, PMID 24549054, PMID 7772607, PMID 14702039, PMID 17974005